Beta-alanine metabolism in Salmonella enterica subsp enterica serovar Enteritidis str 642044 4 1
Subsystem of AGORA2 Salmonella enterica subsp enterica serovar Enteritidis str 642044 4 1, a genome-scale metabolic model of Salmonella enterica subsp enterica serovar Enteritidis str 642044 4 1, version 2.01. It holds 9 reactions and 18 genes.

- trimethylenediaminium + Water + O2 → beta-Aminopropion aldehyde + Hydrogen peroxide + Ammonium in the cytosol. 1, 3-Diaminopropane:Oxygen Oxidoreductase (Deaminating), encoded by WP_001094307.1. MetaNetX MNXR94687.
- beta-Aminopropion aldehyde + Water + Nicotinamide adenine dinucleotide → beta-alanine + 2 proton + Nicotinamide adenine dinucleotide - reduced in the cytosol. Beta-Aminopropion Aldehyde:NAD+ Oxidoreductase, encoded by SEEE4441_RS41310 or WP_000153505.1 or WP_000183988.1 or WP_001097684.1 or WP_001286397.1. MetaNetX MNXR95891.
- Anserine + Water ⇌ 3-Methylhistidine + beta-alanine in the cytosol. beta-Alanyl-N(pai)-methyl-L-histidine hydrolase, encoded by WP_000444529.1.
- beta-Alanopine + Water + Nicotinamide adenine dinucleotide ⇌ beta-alanine + proton + Nicotinamide adenine dinucleotide - reduced + Pyruvate in the cytosol. N-(D-1-carboxyethyl)-beta-alanine:NAD+ oxidoreductase(beta-alanine-forming), encoded by WP_000624379.1 or SEEE4441_RS29175.
- Water + N-Acetyl-beta-alanine ⇌ Acetate + beta-alanine in the cytosol. N-Acetyl-beta-alanine amidohydrolase, encoded by SEEE4441_RS45950 or WP_000271186.1.
- 4-Aminobutanal + Water + Nicotinamide adenine dinucleotide → 4-Aminobutanoate + 2 proton + Nicotinamide adenine dinucleotide - reduced in the cytosol. Aminobutyraldehyde Dehydrogenase (EC 1.2.1.-, 1.2.1.19, 1.2.1.3), encoded by (SEEE4441_RS41310 or WP_000153505.1 or WP_000183988.1 or WP_001097684.1 or WP_001286397.1) or SEEE4441_RS34160 or (SEEE4441_RS30090 or WP_001289141.1 or WP_000799940.1). Rhea 19108; KEGG R02549; MetaNetX MNXR95191.
- 4-Aminobutanal + Water + Nicotinamide adenine dinucleotide phosphate ⇌ 4-Aminobutanoate + 2 proton + Nicotinamide adenine dinucleotide phosphate - reduced in the cytosol. 4-Aminobutyraldehyde:nad[c]+ oxidoreductase (EC 1.2.1.3), encoded by WP_001286397.1 or WP_001097684.1 or WP_000183988.1 or WP_000153505.1 or SEEE4441_RS41310. MetaNetX MNXR14923.
- L-aspartate + proton → beta-alanine + Carbon dioxide in the cytosol. Aspartate 1-Decarboxylase (EC 4.1.1.11, 4.1.1.15), encoded by 984218.3.919.peg. Rhea 19500; KEGG R00489; MetaNetX MNXR96077.
- beta-Alanyl-CoA ⇌ proton + Ammonium + acryloyl-CoA(4-) in the cytosol. beta-Alanyl-CoA cmmonia-lyase, encoded by SEEE4441_RS40185 or WP_001230062.1.